One subsystem of Path2Models BMID000000142105, a genome-scale metabolic model of Acidovorax sp. KKS102: 20 reactions and 22 genes.
The model assigns no subsystems; reactions are grouped by the KEGG pathway of their KEGG reaction, so a group may be only a fragment of its pathway. Arrows are two-way because the pipeline did not curate directions.

reaction | equation | compartment | EC | gene rule | PMID
5,6-Dihydrouracil amidohydrolase | H2O + 5,6-dihydrouracil <-> H(+) + N-carbamoyl-beta-alaninate | intracellular | 3.5.2.2 | C380_04155 | -
pyruvate:pyruvate acetaldehydetransferase (decarboxylating) | H(+) + 2 pyruvate <-> CO(2) + 2-acetyllactate | intracellular | 2.2.1.6, 4.1.3.18 | C380_07095 or C380_09665 or C380_09670 | -
2,3-Dihydroxy-3-methylbutanoate:NADP+ oxidoreductase (isomerizing) | H(+) + 2-acetyllactate + NADPH <-> NADP(+) + 2,3-dihydroxy-3-methylbutanoate | intracellular | 1.1.1.86 | C380_09675 | -
2,3-Dihydroxy-3-methylbutanoate hydro-lyase | 2,3-dihydroxy-3-methylbutanoate <-> H2O + 3-methyl-2-oxobutanoate | intracellular | 4.2.1.9 | C380_15635 or C380_15640 or C380_18460 | -
L-Valine:2-oxoglutarate aminotransferase | 3-methyl-2-oxobutanoate + L-glutamate <-> L-valine zwitterion + 2-oxoglutarate | intracellular | 2.6.1.42, 2.6.1.6 | C380_01505 or C380_07540 | -
5,10-Methylenetetrahydrofolate:3-methyl-2-oxobutanoate hydroxymethyltransferase | (6R)-5,10-methylenetetrahydrofolate + H2O + 3-methyl-2-oxobutanoate <-> (6S)-5,6,7,8-tetrahydrofolate + 2-dehydropantoate | intracellular | 2.1.2.11 | C380_19020 | -
(R)-Pantoate:NADP+ 2-oxidoreductase | H(+) + NADPH + 2-dehydropantoate <-> NADP(+) + (R)-pantoate | intracellular | 1.1.1.169 | C380_01485 or C380_12480 or C380_19470 or C380_23550 | -
(R)-Pantoate:beta-alanine ligase (AMP-forming) | H(+) + diphosphate(3-) + AMP + (R)-pantothenate <-> beta-alanine zwitterion + ATP + (R)-pantoate | intracellular | 6.3.2.1 | C380_19025 | -
L-aspartate 1-carboxy-lyase (beta-alanine-forming) | H(+) + L-aspartate(1-) <-> CO(2) + beta-alanine zwitterion | intracellular | 4.1.1.11, 4.1.1.15 | C380_18965 | -
Pantothenate amidohydrolase | H2O + (R)-pantothenate <-> beta-alanine zwitterion + (R)-pantoate | intracellular | 3.5.1.22 | C380_19025 | -
N-[(R)-4'-Phosphopantothenoyl]-L-cysteine carboxy-lyase | H(+) + N-[(R)-4-phosphonatopantothenoyl]-L-cysteinate <-> CO(2) + D-pantetheine 4'-phosphate | intracellular | 4.1.1.36 | C380_07955 | -
ATP:pantothenate 4'-phosphotransferase | H(+) + D-pantetheine 4'-phosphate + ADP <-> pantetheine + ATP | intracellular | 2.7.1.33, 2.7.1.34 | C380_03050 | -
ATP:pantetheine-4'-phosphate adenylyltransferase | H(+) + ATP + D-pantetheine 4'-phosphate <-> diphosphate(3-) + 3'-dephospho-CoA(2-) | intracellular | 2.7.7.3 | C380_19150 | -
ATP:dephospho-CoA 3'-phosphotransferase | H(+) + CoA + ADP <-> ATP + 3'-dephospho-CoA(2-) | intracellular | 2.7.1.24 | C380_04565 | -
Dephospho-CoA nucleotidohydrolase | H2O + 3'-dephospho-CoA(2-) <-> 2 H(+) + AMP + D-pantetheine 4'-phosphate | intracellular | 3.6.1.9 | C380_19150 | -
(R)-4'-Phosphopantothenate:L-cysteine ligase | H(+) + diphosphate(3-) + AMP + N-[(R)-4-phosphonatopantothenoyl]-L-cysteinate <-> ATP + (R)-4'-phosphopantothenate + L-cysteine zwitterion | intracellular | 6.3.2.5 | C380_07955 | -
(R)-4'-Phosphopantothenate:L-cysteine ligase | (R)-4'-phosphopantothenate + L-cysteine zwitterion + CTP(3-) <-> H(+) + diphosphate(3-) + CMP + N-[(R)-4-phosphonatopantothenoyl]-L-cysteinate | intracellular | 6.3.2.5 | C380_07955 | -
ATP:pantothenate 4'-phosphotransferase | H(+) + N-[(R)-4-phosphonatopantothenoyl]-L-cysteinate + ADP <-> ATP + N-[(R)-pantothenoyl]-L-cysteinate | intracellular | 2.7.1.33 | C380_03050 | -
ATP:pantothenate 4'-phosphotransferase | H(+) + (R)-4'-phosphopantothenate + ADP <-> ATP + (R)-pantothenate | intracellular | 2.7.1.33 | C380_03050 | -
CoA:apo-[acyl-carrier-protein] pantetheinephosphotransferase | CoA + apo-[acyl-carrier protein] <-> adenosine 3',5'-bisphosphate + holo-[acyl-carrier protein] | intracellular | 2.7.8.-, 2.7.8.7 | C380_07275 | -

Genes: C380_04155, C380_01505, C380_07540, C380_15635, C380_15640, C380_18460, C380_07095, C380_09665, C380_09670, C380_19025, C380_18965, C380_04565, C380_07275, C380_03050, C380_07955, C380_01485, C380_12480, C380_19470, C380_23550, C380_19020, C380_09675, C380_19150

Subsystem: Pantothenate and CoA biosynthesis